One subsystem of KBase model GCF_000341355.1, a genome-scale metabolic model of Bartonella australis AUST/NH1: 4 reactions and 6 genes.
The model file names no subsystems; reactions are grouped by the subsystem or pathway that their identifiers have in BiGG, VMH, KEGG or MetaCyc, so a group may be only a fragment of its pathway.

- H2O + Cys-Gly <-> Glycine + L-Cysteine in the cytosol. L-cysteinylglycine dipeptidase (EC 3.4.11.1, 3.4.11.2, 3.4.11.23), encoded by BANH1_RS03385 or BANH1_RS02130 or BANH1_RS00700. KEGG R00899.
- ATP + Glycine + gamma-Glutamylcysteine -> ADP + Phosphate + GSH + H+ in the cytosol. gamma-L-Glutamyl-L-cysteine:glycine ligase (ADP-forming) (EC 6.3.2.3), encoded by BANH1_RS00875. KEGG R00497.
- NADP + 2 GSH <-> NADPH + H+ + Oxidized glutathione in the cytosol. glutathione:NADP+ oxidoreductase (EC 1.6.4.2, 1.8.1.7), encoded by BANH1_RS02980. KEGG R00115.
- ATP + L-Glutamate + L-Cysteine -> ADP + Phosphate + H+ + gamma-Glutamylcysteine in the cytosol. L-Glutamate:L-cysteine gamma-ligase (ADP-forming) (EC 6.3.2.2), encoded by BANH1_RS01145. KEGG R00894.

Subsystem: Glutathione metabolism